Methylobacillus flagellatus KT SEED model (ModelSEED/ProjectNotebooks): genome-scale metabolic model of Methylobacillus flagellatus KT
File Methylobacillus flagellatus KT.xml in the GitHub repository ModelSEED/ProjectNotebooks.

The model has 1076 reactions, 1040 metabolites and 675 genes. Metabolites by compartment: cytosol 889, extracellular 151.

Subsystems (reactions, genes):
- Reactions with no subsystem: 600, 350
- Exchange and demand reactions: 76, 0
- Fatty Acid Biosynthesis FASII: 26, 16
- Folate Biosynthesis: 17, 14
- pyrimidine conversions: 16, 11
- Methionine Biosynthesis: 14, 14
- KDO2-Lipid A biosynthesis: 13, 12
- Purine conversions: 13, 12
- Branched-Chain Amino Acid Biosynthesis: 13, 10
- De Novo Purine Biosynthesis: 11, 12
- Coenzyme B12 biosynthesis: 10, 8
- TCA Cycle: 10, 8
- Coenzyme A Biosynthesis: 10, 8
- Heme and Siroheme Biosynthesis: 10, 10
- Histidine Biosynthesis: 9, 11
- Tryptophan synthesis: 9, 8
- Mevalonate Branch of Isoprenoid Biosynthesis: 9, 7
- Arginine Biosynthesis: 8, 8
- NAD and NADP cofactor biosynthesis global: 8, 9
- Riboflavin, FMN and FAD metabolism: 8, 6
- Formaldehyde assimilation: Ribulose monophosphate pathway: 8, 10
- Ubiquinone Biosynthesis: 7, 9
- Common Pathway For Synthesis of Aromatic Compounds (DAHP synthase to chorismate): 7, 10
- Lysine Biosynthesis DAP Pathway: 7, 8
- Glycolysis and Gluconeogenesis: 6, 5
- Thiamin biosynthesis: 6, 7
- Cobalamin synthesis: 5, 6
- Pentose phosphate pathway: 5, 5
- Inorganic Sulfur Assimilation: 5, 8
- Proline Synthesis: 5, 4
- LOS core oligosaccharide biosynthesis: 5, 5
- Phenylalanine and Tyrosine Branches from Chorismate: 5, 4
- Pyruvate metabolism II: acetyl-CoA, acetogenesis from pyruvate: 4, 5
- dTDP-rhamnose synthesis: 4, 6
- Sucrose Metabolism: 4, 3
- Threonine and Homoserine Biosynthesis: 4, 6
- Pyridoxin (Vitamin B6) Biosynthesis: 4, 5
- Biotin biosynthesis: 4, 4
- Glutamine, Glutamate, Aspartate and Asparagine Biosynthesis: 4, 8
- MLST: 4, 3
- Sialic Acid Metabolism: 3, 2
- Pterin biosynthesis: 3, 2
- Fermentations: Lactate: 3, 3
- One-carbon metabolism by tetrahydropterines: 3, 3
- Isoprenoid Biosynthesis: 3, 2
- Serine Biosynthesis: 3, 4
- Pyruvate metabolism I: anaplerotic reactions, PEP: 3, 4
- Inositol catabolism: 2, 1
- Fermentations: Mixed acid: 2, 2
- Alanine biosynthesis: 2, 2
- Isoleucine degradation: 2, 2
- Polyamine Metabolism: 2, 2
- D-ribose utilization: 2, 4
- Sucrose utilization: 2, 2
- Carotenoids: 2, 1
- Mannose Metabolism: 2, 2
- Methylcitrate cycle: 2, 1
- Methylglyoxal Metabolism: 2, 2
- Glycerol and Glycerol-3-phosphate Uptake and Utilization: 2, 1
- Glycerolipid and Glycerophospholipid Metabolism in Bacteria: 2, 2
- Respiratory dehydrogenases 1: 2, 7
- Methionine Salvage: 2, 2
- Butanol Biosynthesis: 1, 1
- Teichoic and lipoteichoic acids biosynthesis: 1, 1
- Pyruvate Alanine Serine Interconversions: 1, 1
- Dihydroxyacetone kinases: 1, 4
- Methicillin resistance in Staphylococci: 1, 1
- Lysine degradation: 1, 2
- Nudix proteins (nucleoside triphosphate hydrolases): 1, 1
- Threonine anaerobic catabolism gene cluster: 1, 1
- N-linked Glycosylation in Bacteria: 1, 2
- Protein Acetylation and Deacetylation in Bacteria: 1, 1
- Maltose and Maltodextrin Utilization: 1, 1
- Di-Inositol-Phosphate biosynthesis: 1, 1
- Arginine and Ornithine Degradation: 1, 1
- Leucine Degradation and HMG-CoA Metabolism: 1, 1
- Protection from Reactive Oxygen Species: 1, 2
- Phenylalanine synthesis: 1, 1
- Methanogenesis: 1, 1
- Glutathione synthesis: 1, 1
- Calvin-Benson cycle: 1, 1
- Siderophore enterobactin biosynthesis and ferric enterbactin transport: 1, 2
- Serine-glyoxylate cycle: 1, 2
- Propanediol utilization: 1, 1
- Menaquinone and Phylloquinone Biosynthesis: 1, 1
- tRNA processing: 1, 8
- Glu-tRNA(Gln) transamidation: 1, 1
- Glycolate, glyoxylate interconversions: 1, 1
- Glyoxylate bypass: 1, 1
- Entner-Doudoroff Pathway: 1, 2
- Terminal cytochrome C oxidases: 1, 10
- Chorismate Synthesis: 1, 2
- Deoxyribose and Deoxynucleoside Catabolism: 1, 1
- Transport of Nickel and Cobalt: 1, 3

Biomass reaction Biomass: 40 H2O + 40 ATP + 3.51296e-06 NAD + 3.13844e-06 NADP + 3.04395e-06 CoA + 1.32135e-05 PPi + 2.97009e-06 FAD + 9.45358e-06 Pyridoxal phosphate + 5.82852e-06 S-Adenosyl-L-methionine + 6.72133e-06 AMP + 3.78759e-06 Heme + 4.22833e-05 Mn2+ + 5.27343e-06 GDP + 3.57782e-05 Zn2+ + 4.47227e-06 GTP + 7.59994e-06 GSH + 7.2223e-06 CMP + 2.42248e-05 Sulfate + 4.84496e-06 CTP + 5.49783e-06 TPP + 3.6914e-05 Cu2+ + 5.81395e-05 Ca2+ + 5.24962e-06 Tetrahydrofolate + 5.79945e-06 CDP + 6.64452e-05 Cl- + 2.58398e-05 Putrescine + 6.42426e-06 GMP + 3.94166e-05 Co2+ + 1.47282e-06 Calomide + 4.93754e-06 10-Formyltetrahydrofolate + 5.96303e-05 K+ + 6.18506e-06 Riboflavin + 9.68992e-05 Mg + 1.57134e-05 Spermidine + 5.0888e-06 5-Methyltetrahydrofolate + 6.76407e-05 Bactoprenyl diphosphate + 4.15282e-05 Fe2+ + 4.15282e-05 fe3 + 0.025 DNA + 0.05 mRNA + 0.5 Protein + 6.51423e-06 ACP + 1.49844e-05 core oligosaccharide lipid A + 1.60875e-05 Phosphatidylglycerol dioctadecanoyl + 3.20328e-06 Ubiquinone-8 + 3.15338e-05 Peptidoglycan polymer (n subunits) + 1.66889e-05 Diisoheptadecanoylphosphatidylglycerol + 1.66889e-05 Dianteisoheptadecanoylphosphatidylglycerol + 8.54993e-06 Stearoylcardiolipin (B. subtilis) + 8.89047e-06 Isoheptadecanoylcardiolipin (B. subtilis) + 8.89047e-06 Anteisoheptadecanoylcardiolipin (B. subtilis) => 40 ADP + 40 Phosphate + 40 H+ + 1.47282e-06 Dimethylbenzimidazole + 1.47282e-06 Cobinamide + Biomass + 6.51423e-06 apo-ACP + 3.15338e-05 Peptidoglycan polymer (n-1 subunits)